Model Exported from COBRA Toolbox (Rimmi-K/chkn26): Keratan sulfate synthesis
Organism: an organism or community that the file does not name
59 reactions and 12 genes.

- 2 UDP-D-galactose(2-) + Core 4 -> 2 H+ + 2 UDP + keratan sulfate II biosynthesis, precursor 1 in the unknownCompartment3. beta-N-acetylglucosaminylglycopeptide beta-1,4-galactosyltransferase, Golgi (EC 2.4.1.38), encoded by 396121 or 418342 or 396122.
- CMP-N-acetyl-beta-neuraminate(2-) + keratan sulfate II biosynthesis, precursor 1 -> H+ + CMP + keratan sulfate II boisynthesis, precursor 2 in the unknownCompartment3. beta-galactoside alpha-2,3-sialyltransferase (EC 2.4.99.4), encoded by 396140 or 395139.
- UDP-N-acetyl-alpha-D-glucosamine(2-) + keratan sulfate II boisynthesis, precursor 2 -> H+ + UDP + keratan sulfate II biosynthesis, precursor 3 in the unknownCompartment3. N-acetyllactosaminide beta-1,3-N-acetylglucosaminyltransferase, Golgi apparatus (EC 2.4.1.149), encoded by 421286.
- UDP-D-galactose(2-) + keratan sulfate II biosynthesis, precursor 3 -> H+ + UDP + keratan sulfate II biosynthesis, precursor 4 in the unknownCompartment3. beta-N-acetylglucosaminylglycopeptide beta-1,4-galactosyltransferase, Golgi (EC 2.4.1.38), encoded by 396121 or 418342 or 396122.
- UDP-N-acetyl-alpha-D-glucosamine(2-) + keratan sulfate II biosynthesis, precursor 4 -> H+ + UDP + keratan sulfate II biosynthesis, precursor 5 in the unknownCompartment3. N-acetyllactosaminide beta-1,3-N-acetylglucosaminyltransferase, Golgi apparatus (EC 2.4.1.149), encoded by 421286.
- keratan sulfate II biosynthesis, precursor 5 + (2R,3S,4R,5R)-5-(6-amino-9H-purin-9-yl)-4-hydroxy-2-({[(sulfonatooxy)phosphinato]oxy}methyl)oxolan-3-yl phosphate -> H+ + keratan sulfate II biosynthesis, precursor 6 + adenosine 3,5-bismonophosphate(4-) in the unknownCompartment3. galactose/N-acetylglucosamine 6-O-sulfotransferase, Golgi apparatus, encoded by 429123 or 427567 or 770257.
- UDP-D-galactose(2-) + keratan sulfate II biosynthesis, precursor 6 -> H+ + UDP + keratan sulfate II biosynthesis, precursor 7 in the unknownCompartment3. beta-N-acetylglucosaminylglycopeptide beta-1,4-galactosyltransferase, Golgi (EC 2.4.1.38), encoded by 396121 or 418342 or 396122.
- UDP-N-acetyl-alpha-D-glucosamine(2-) + keratan sulfate II biosynthesis, precursor 7 -> H+ + UDP + keratan sulfate II biosynthesis, precursor 8 in the unknownCompartment3. N-acetyllactosaminide beta-1,3-N-acetylglucosaminyltransferase, Golgi apparatus (EC 2.4.1.149), encoded by 421286.
- keratan sulfate II biosynthesis, precursor 8 + (2R,3S,4R,5R)-5-(6-amino-9H-purin-9-yl)-4-hydroxy-2-({[(sulfonatooxy)phosphinato]oxy}methyl)oxolan-3-yl phosphate -> H+ + keratan sulfate II biosynthesis, precursor 9 + adenosine 3,5-bismonophosphate(4-) in the unknownCompartment3. galactose/N-acetylglucosamine 6-O-sulfotransferase, Golgi apparatus, encoded by 429123 or 427567 or 770257.
- UDP-D-galactose(2-) + keratan sulfate II biosynthesis, precursor 9 -> H+ + UDP + keratan sulfate II biosynthesis, precursor 10 in the unknownCompartment3. beta-N-acetylglucosaminylglycopeptide beta-1,4-galactosyltransferase, Golgi (EC 2.4.1.38), encoded by 396121 or 418342 or 396122.
- keratan sulfate II biosynthesis, precursor 10 + (2R,3S,4R,5R)-5-(6-amino-9H-purin-9-yl)-4-hydroxy-2-({[(sulfonatooxy)phosphinato]oxy}methyl)oxolan-3-yl phosphate -> H+ + adenosine 3,5-bismonophosphate(4-) + keratan sulfate II (core 4-linked) in the unknownCompartment3. galactose/N-acetylglucosamine 6-O-sulfotransferase, Golgi apparatus, encoded by 428866 or 396018.
- CMP-N-acetyl-beta-neuraminate(2-) + Core 2 -> H+ + CMP + keratan sulfate II biosynthesis, precursor 1 in the unknownCompartment3. beta-galactoside alpha-2,3-sialyltransferase (core 2) (EC 2.4.99.4), encoded by 396140 or 395139.
- UDP-D-galactose(2-) + keratan sulfate II biosynthesis, precursor 1 -> H+ + UDP + keratan sulfate II biosynthesis, precursor 2 in the unknownCompartment3. beta-N-acetylglucosaminylglycopeptide beta-1,4-galactosyltransferase, Golgi (EC 2.4.1.38), encoded by 396121 or 418342 or 396122.
- UDP-N-acetyl-alpha-D-glucosamine(2-) + keratan sulfate II biosynthesis, precursor 2 -> H+ + UDP + keratan sulfate II biosynthesis, precursor 3 in the unknownCompartment3. N-acetyllactosaminide beta-1,3-N-acetylglucosaminyltransferase, Golgi apparatus (EC 2.4.1.149), encoded by 421286.
- UDP-D-galactose(2-) + keratan sulfate II biosynthesis, precursor 3 -> H+ + UDP + keratan sulfate II biosynthesis, precursor 4 in the unknownCompartment3. beta-N-acetylglucosaminylglycopeptide beta-1,4-galactosyltransferase, Golgi (EC 2.4.1.38), encoded by 396121 or 418342 or 396122.
- UDP-N-acetyl-alpha-D-glucosamine(2-) + keratan sulfate II biosynthesis, precursor 4 -> H+ + UDP + keratan sulfate II biosynthesis, precursor 5 in the unknownCompartment3. N-acetyllactosaminide beta-1,3-N-acetylglucosaminyltransferase, Golgi apparatus (EC 2.4.1.149), encoded by 421286.
- keratan sulfate II biosynthesis, precursor 5 + (2R,3S,4R,5R)-5-(6-amino-9H-purin-9-yl)-4-hydroxy-2-({[(sulfonatooxy)phosphinato]oxy}methyl)oxolan-3-yl phosphate -> H+ + keratan sulfate II biosynthesis, precursor 6 + adenosine 3,5-bismonophosphate(4-) in the unknownCompartment3. galactose/N-acetylglucosamine 6-O-sulfotransferase, Golgi apparatus, encoded by 429123 or 427567 or 770257.
- UDP-D-galactose(2-) + keratan sulfate II biosynthesis, precursor 6 -> H+ + UDP + keratan sulfate II biosynthesis, precursor 7 in the unknownCompartment3. beta-N-acetylglucosaminylglycopeptide beta-1,4-galactosyltransferase, Golgi (EC 2.4.1.38), encoded by 396121 or 418342 or 396122.
- UDP-N-acetyl-alpha-D-glucosamine(2-) + keratan sulfate II biosynthesis, precursor 7 -> H+ + UDP + keratan sulfate II biosynthesis, precursor 8 in the unknownCompartment3. N-acetyllactosaminide beta-1,3-N-acetylglucosaminyltransferase, Golgi apparatus (EC 2.4.1.149), encoded by 421286.
- keratan sulfate II biosynthesis, precursor 8 + (2R,3S,4R,5R)-5-(6-amino-9H-purin-9-yl)-4-hydroxy-2-({[(sulfonatooxy)phosphinato]oxy}methyl)oxolan-3-yl phosphate -> H+ + keratan sulfate II biosynthesis, precursor 9 + adenosine 3,5-bismonophosphate(4-) in the unknownCompartment3. galactose/N-acetylglucosamine 6-O-sulfotransferase, Golgi apparatus, encoded by 429123 or 427567 or 770257.
- UDP-D-galactose(2-) + keratan sulfate II biosynthesis, precursor 9 -> H+ + UDP + keratan sulfate II biosynthesis, precursor 10 in the unknownCompartment3. beta-N-acetylglucosaminylglycopeptide beta-1,4-galactosyltransferase, Golgi (EC 2.4.1.38), encoded by 396121 or 418342 or 396122.
- keratan sulfate II biosynthesis, precursor 10 + (2R,3S,4R,5R)-5-(6-amino-9H-purin-9-yl)-4-hydroxy-2-({[(sulfonatooxy)phosphinato]oxy}methyl)oxolan-3-yl phosphate -> H+ + adenosine 3,5-bismonophosphate(4-) + keratan sulfate II (core 2-linked) in the unknownCompartment3. galactose/N-acetylglucosamine 6-O-sulfotransferase, Golgi apparatus, encoded by 428866 or 396018.
- {[galactosyl-(1,4)-N-Acetyl-glucosaminyl-(1,2)-mannosyl-(1,3)-],[N-acetyl-glucosaminyl-(1,2)-mannosyl-(1,6)-]mannosyl-(1,4)-N-acetyl-glucosaminyl-(1,4)-[fucosyl-(1,6)]-N-acetyl-glucosaminyl}asparagine + CMP-N-acetyl-beta-neuraminate(2-) -> H+ + CMP + keratan sulfate I biosynthesis, precursor 1 in the unknownCompartment3. beta-galactoside alpha-2,3-sialyltransferase (complex N-glycan) (EC 2.4.99.6), encoded by 424572.
- UDP-N-acetyl-alpha-D-glucosamine(2-) + keratan sulfate I biosynthesis, precursor 1 -> H+ + UDP + keratan sulfate I biosynthesis, precursor 2 in the unknownCompartment3. N-acetyllactosaminide beta-1,3-N-acetylglucosaminyltransferase, Golgi apparatus (EC 2.4.1.149), encoded by 421286.
- UDP-D-galactose(2-) + keratan sulfate I biosynthesis, precursor 2 -> H+ + UDP + keratan sulfate I biosynthesis, precursor 3 in the unknownCompartment3. beta-N-acetylglucosaminylglycopeptide beta-1,4-galactosyltransferase, Golgi (EC 2.4.1.38), encoded by 396121 or 418342 or 396122.
- UDP-N-acetyl-alpha-D-glucosamine(2-) + keratan sulfate I biosynthesis, precursor 3 -> H+ + UDP + keratan sulfate I biosynthesis, precursor 4 in the unknownCompartment3. N-acetyllactosaminide beta-1,3-N-acetylglucosaminyltransferase, Golgi apparatus (EC 2.4.1.149), encoded by 421286.
- keratan sulfate I biosynthesis, precursor 4 + (2R,3S,4R,5R)-5-(6-amino-9H-purin-9-yl)-4-hydroxy-2-({[(sulfonatooxy)phosphinato]oxy}methyl)oxolan-3-yl phosphate -> H+ + keratan sulfate I biosynthesis, precursor 5 + adenosine 3,5-bismonophosphate(4-) in the unknownCompartment3. galactose/N-acetylglucosamine 6-O-sulfotransferase, Golgi apparatus, encoded by 429123 or 427567 or 770257.
- UDP-D-galactose(2-) + keratan sulfate I biosynthesis, precursor 5 -> H+ + UDP + keratan sulfate I biosynthesis, precursor 6 in the unknownCompartment3. beta-N-acetylglucosaminylglycopeptide beta-1,4-galactosyltransferase, Golgi (EC 2.4.1.38), encoded by 396121 or 418342 or 396122.
- UDP-N-acetyl-alpha-D-glucosamine(2-) + keratan sulfate I biosynthesis, precursor 6 -> H+ + UDP + keratan sulfate I biosynthesis, precursor 7 in the unknownCompartment3. N-acetyllactosaminide beta-1,3-N-acetylglucosaminyltransferase, Golgi apparatus (EC 2.4.1.149), encoded by 421286.
- keratan sulfate I biosynthesis, precursor 7 + (2R,3S,4R,5R)-5-(6-amino-9H-purin-9-yl)-4-hydroxy-2-({[(sulfonatooxy)phosphinato]oxy}methyl)oxolan-3-yl phosphate -> H+ + keratan sulfate I biosynthesis, precursor 8 + adenosine 3,5-bismonophosphate(4-) in the unknownCompartment3. galactose/N-acetylglucosamine 6-O-sulfotransferase, Golgi apparatus, encoded by 429123 or 427567 or 770257.
- UDP-D-galactose(2-) + keratan sulfate I biosynthesis, precursor 8 -> H+ + UDP + keratan sulfate I biosynthesis, precursor 9 in the unknownCompartment3. beta-N-acetylglucosaminylglycopeptide beta-1,4-galactosyltransferase, Golgi (EC 2.4.1.38), encoded by 396121 or 418342 or 396122.
- UDP-N-acetyl-alpha-D-glucosamine(2-) + keratan sulfate I biosynthesis, precursor 9 -> H+ + UDP + keratan sulfate I biosynthesis, precursor 10 in the unknownCompartment3. N-acetyllactosaminide beta-1,3-N-acetylglucosaminyltransferase, Golgi apparatus (EC 2.4.1.149), encoded by 421286.
- keratan sulfate I biosynthesis, precursor 10 + (2R,3S,4R,5R)-5-(6-amino-9H-purin-9-yl)-4-hydroxy-2-({[(sulfonatooxy)phosphinato]oxy}methyl)oxolan-3-yl phosphate -> H+ + keratan sulfate I biosynthesis, precursor 11 + adenosine 3,5-bismonophosphate(4-) in the unknownCompartment3. galactose/N-acetylglucosamine 6-O-sulfotransferase, Golgi apparatus, encoded by 429123 or 427567 or 770257.
- UDP-D-galactose(2-) + keratan sulfate I biosynthesis, precursor 11 -> H+ + UDP + keratan sulfate I biosynthesis, precursor 12 in the unknownCompartment3. beta-N-acetylglucosaminylglycopeptide beta-1,4-galactosyltransferase, Golgi (EC 2.4.1.38), encoded by 396121 or 418342 or 396122.
- UDP-N-acetyl-alpha-D-glucosamine(2-) + keratan sulfate I biosynthesis, precursor 12 -> H+ + UDP + keratan sulfate I biosynthesis, precursor 13 in the unknownCompartment3. N-acetyllactosaminide beta-1,3-N-acetylglucosaminyltransferase, Golgi apparatus (EC 2.4.1.149), encoded by 421286.
- keratan sulfate I biosynthesis, precursor 13 + (2R,3S,4R,5R)-5-(6-amino-9H-purin-9-yl)-4-hydroxy-2-({[(sulfonatooxy)phosphinato]oxy}methyl)oxolan-3-yl phosphate -> H+ + keratan sulfate I biosynthesis, precursor 14 + adenosine 3,5-bismonophosphate(4-) in the unknownCompartment3. galactose/N-acetylglucosamine 6-O-sulfotransferase, Golgi apparatus, encoded by 429123 or 427567 or 770257.
- UDP-D-galactose(2-) + keratan sulfate I biosynthesis, precursor 14 -> H+ + UDP + keratan sulfate I biosynthesis, precursor 15 in the unknownCompartment3. beta-N-acetylglucosaminylglycopeptide beta-1,4-galactosyltransferase, Golgi (EC 2.4.1.38), encoded by 396121 or 418342 or 396122.
- UDP-N-acetyl-alpha-D-glucosamine(2-) + keratan sulfate I biosynthesis, precursor 15 -> H+ + UDP + keratan sulfate I biosynthesis, precursor 16 in the unknownCompartment3. N-acetyllactosaminide beta-1,3-N-acetylglucosaminyltransferase, Golgi apparatus (EC 2.4.1.149), encoded by 421286.
- keratan sulfate I biosynthesis, precursor 16 + (2R,3S,4R,5R)-5-(6-amino-9H-purin-9-yl)-4-hydroxy-2-({[(sulfonatooxy)phosphinato]oxy}methyl)oxolan-3-yl phosphate -> H+ + keratan sulfate I biosynthesis, precursor 17 + adenosine 3,5-bismonophosphate(4-) in the unknownCompartment3. galactose/N-acetylglucosamine 6-O-sulfotransferase, Golgi apparatus, encoded by 429123 or 427567 or 770257.
- UDP-D-galactose(2-) + keratan sulfate I biosynthesis, precursor 17 -> H+ + UDP + keratan sulfate I biosynthesis, precursor 18 in the unknownCompartment3. beta-N-acetylglucosaminylglycopeptide beta-1,4-galactosyltransferase, Golgi (EC 2.4.1.38), encoded by 396121 or 418342 or 396122.
- UDP-N-acetyl-alpha-D-glucosamine(2-) + keratan sulfate I biosynthesis, precursor 18 -> H+ + UDP + keratan sulfate I biosynthesis, precursor 19 in the unknownCompartment3. N-acetyllactosaminide beta-1,3-N-acetylglucosaminyltransferase, Golgi apparatus (EC 2.4.1.149), encoded by 421286.
- keratan sulfate I biosynthesis, precursor 19 + (2R,3S,4R,5R)-5-(6-amino-9H-purin-9-yl)-4-hydroxy-2-({[(sulfonatooxy)phosphinato]oxy}methyl)oxolan-3-yl phosphate -> H+ + keratan sulfate I biosynthesis, precursor 20 + adenosine 3,5-bismonophosphate(4-) in the unknownCompartment3. galactose/N-acetylglucosamine 6-O-sulfotransferase, Golgi apparatus, encoded by 429123 or 427567 or 770257.
- UDP-D-galactose(2-) + keratan sulfate I biosynthesis, precursor 20 -> H+ + UDP + keratan sulfate I biosynthesis, precursor 21 in the unknownCompartment3. beta-N-acetylglucosaminylglycopeptide beta-1,4-galactosyltransferase, Golgi (EC 2.4.1.38), encoded by 396121 or 418342 or 396122.
- UDP-N-acetyl-alpha-D-glucosamine(2-) + keratan sulfate I biosynthesis, precursor 21 -> H+ + UDP + keratan sulfate I biosynthesis, precursor 22 in the unknownCompartment3. N-acetyllactosaminide beta-1,3-N-acetylglucosaminyltransferase, Golgi apparatus (EC 2.4.1.149), encoded by 421286.
- keratan sulfate I biosynthesis, precursor 22 + (2R,3S,4R,5R)-5-(6-amino-9H-purin-9-yl)-4-hydroxy-2-({[(sulfonatooxy)phosphinato]oxy}methyl)oxolan-3-yl phosphate -> H+ + keratan sulfate I biosynthesis, precursor 23 + adenosine 3,5-bismonophosphate(4-) in the unknownCompartment3. galactose/N-acetylglucosamine 6-O-sulfotransferase, Golgi apparatus, encoded by 429123 or 427567 or 770257.
- UDP-D-galactose(2-) + keratan sulfate I biosynthesis, precursor 23 -> H+ + UDP + keratan sulfate I biosynthesis, precursor 24 in the unknownCompartment3. beta-N-acetylglucosaminylglycopeptide beta-1,4-galactosyltransferase, Golgi (EC 2.4.1.38), encoded by 396121 or 418342 or 396122.
- UDP-N-acetyl-alpha-D-glucosamine(2-) + keratan sulfate I biosynthesis, precursor 24 -> H+ + UDP + keratan sulfate I biosynthesis, precursor 25 in the unknownCompartment3. N-acetyllactosaminide beta-1,3-N-acetylglucosaminyltransferase, Golgi apparatus (EC 2.4.1.149), encoded by 421286.
- keratan sulfate I biosynthesis, precursor 25 + (2R,3S,4R,5R)-5-(6-amino-9H-purin-9-yl)-4-hydroxy-2-({[(sulfonatooxy)phosphinato]oxy}methyl)oxolan-3-yl phosphate -> H+ + keratan sulfate I biosynthesis, precursor 26 + adenosine 3,5-bismonophosphate(4-) in the unknownCompartment3. galactose/N-acetylglucosamine 6-O-sulfotransferase, Golgi apparatus, encoded by 429123 or 427567 or 770257.
- UDP-D-galactose(2-) + keratan sulfate I biosynthesis, precursor 26 -> H+ + UDP + keratan sulfate I biosynthesis, precursor 27 in the unknownCompartment3. beta-N-acetylglucosaminylglycopeptide beta-1,4-galactosyltransferase, Golgi (EC 2.4.1.38), encoded by 396121 or 418342 or 396122.
- UDP-N-acetyl-alpha-D-glucosamine(2-) + keratan sulfate I biosynthesis, precursor 27 -> H+ + UDP + keratan sulfate I biosynthesis, precursor 28 in the unknownCompartment3. N-acetyllactosaminide beta-1,3-N-acetylglucosaminyltransferase, Golgi apparatus (EC 2.4.1.149), encoded by 421286.
- keratan sulfate I biosynthesis, precursor 28 + (2R,3S,4R,5R)-5-(6-amino-9H-purin-9-yl)-4-hydroxy-2-({[(sulfonatooxy)phosphinato]oxy}methyl)oxolan-3-yl phosphate -> H+ + keratan sulfate I biosynthesis, precursor 29 + adenosine 3,5-bismonophosphate(4-) in the unknownCompartment3. galactose/N-acetylglucosamine 6-O-sulfotransferase, Golgi apparatus, encoded by 429123 or 427567 or 770257.
- UDP-D-galactose(2-) + keratan sulfate I biosynthesis, precursor 29 -> H+ + UDP + keratan sulfate I biosynthesis, precursor 30 in the unknownCompartment3. beta-N-acetylglucosaminylglycopeptide beta-1,4-galactosyltransferase, Golgi (EC 2.4.1.38), encoded by 396121 or 418342 or 396122.
- UDP-N-acetyl-alpha-D-glucosamine(2-) + keratan sulfate I biosynthesis, precursor 30 -> H+ + UDP + keratan sulfate I biosynthesis, precursor 31 in the unknownCompartment3. N-acetyllactosaminide beta-1,3-N-acetylglucosaminyltransferase, Golgi apparatus (EC 2.4.1.149), encoded by 421286.
- keratan sulfate I biosynthesis, precursor 31 + (2R,3S,4R,5R)-5-(6-amino-9H-purin-9-yl)-4-hydroxy-2-({[(sulfonatooxy)phosphinato]oxy}methyl)oxolan-3-yl phosphate -> H+ + keratan sulfate I biosynthesis, precursor 32 + adenosine 3,5-bismonophosphate(4-) in the unknownCompartment3. galactose/N-acetylglucosamine 6-O-sulfotransferase, Golgi apparatus, encoded by 770257 or 427567 or 429123.
- UDP-D-galactose(2-) + keratan sulfate I biosynthesis, precursor 32 -> H+ + UDP + keratan sulfate I biosynthesis, precursor 33 in the unknownCompartment3. beta-N-acetylglucosaminylglycopeptide beta-1,4-galactosyltransferase, Golgi (EC 2.4.1.38), encoded by 396121 or 418342 or 396122.
- UDP-N-acetyl-alpha-D-glucosamine(2-) + keratan sulfate I biosynthesis, precursor 33 -> H+ + UDP + keratan sulfate I biosynthesis, precursor 34 in the unknownCompartment3. N-acetyllactosaminide beta-1,3-N-acetylglucosaminyltransferase, Golgi apparatus (EC 2.4.1.149), encoded by 421286.
- keratan sulfate I biosynthesis, precursor 34 + (2R,3S,4R,5R)-5-(6-amino-9H-purin-9-yl)-4-hydroxy-2-({[(sulfonatooxy)phosphinato]oxy}methyl)oxolan-3-yl phosphate -> H+ + keratan sulfate I biosynthesis, precursor 35 + adenosine 3,5-bismonophosphate(4-) in the unknownCompartment3. galactose/N-acetylglucosamine 6-O-sulfotransferase, Golgi apparatus, encoded by 429123 or 427567 or 770257.
- UDP-D-galactose(2-) + keratan sulfate I biosynthesis, precursor 35 -> H+ + UDP + keratan sulfate I biosynthesis, precursor 36 in the unknownCompartment3. beta-N-acetylglucosaminylglycopeptide beta-1,4-galactosyltransferase, Golgi (EC 2.4.1.38), encoded by 396121 or 418342 or 396122.
- keratan sulfate I biosynthesis, precursor 36 + (2R,3S,4R,5R)-5-(6-amino-9H-purin-9-yl)-4-hydroxy-2-({[(sulfonatooxy)phosphinato]oxy}methyl)oxolan-3-yl phosphate -> H+ + adenosine 3,5-bismonophosphate(4-) + keratan sulfate I in the unknownCompartment3. galactose/N-acetylglucosamine 6-O-sulfotransferase, Golgi apparatus, encoded by 428866 or 396018.

Genes: 421286, 396121, 418342, 396122, 396140, 395139, 424572, 429123, 427567, 770257, 428866, 396018